One subsystem of Published model iRR1083, a genome-scale metabolic model of Salmonella enterica subsp. enterica serovar Typhimurium str. LT2: 1 reaction and 5 genes.
The model file names no subsystems; reactions are grouped by the subsystem or pathway that their identifiers have in BiGG, VMH, KEGG or MetaCyc, so a group may be only a fragment of its pathway.

1. Hydrogenase menaquinone8 2 protons
   H2 [cytosol] + 2 H [cytosol] + Menaquinone 8 [cytosol] => 2 H [extra_organism] + Menaquinol 8 [cytosol]
   Genes: (hybC and hypO) or (STM1786 and STM1787 and STM1788)

Genes: hybC, hypO, STM1786, STM1787, STM1788

Subsystem: Energy Metabolism